One subsystem of MegaModel for ASV00325;seqs=72251;samples=398 from 1 members (ModelSEED/MicrobiomeNotebooks), a genome-scale metabolic model of an organism or community that the file does not name: 4 reactions and 10 genes.
The model file names no subsystems; reactions are grouped by the subsystem or pathway that their identifiers have in BiGG, VMH, KEGG or MetaCyc, so a group may be only a fragment of its pathway.

reaction | equation | compartment | EC | gene rule | PMID
D-Fructose 1-Phosphate D-Glyceraldehyde-3-Phosphate-Lyase | D-Fructose 1-phosphate <=> D-Glyceraldehyde + Dihydroxyacetone phosphate | cytosol | 4.1.2.13 | ADH74_RS06695 | -
GDP-L-Fucose Synthase | GDP-4-dehydro-6-deoxy-alpha-D-mannose(2-) + H+ + NADPH => GDP-L-fucose(2-) + NADP+ | cytosol | 1.1.1.271 | ADH74_RS09275 | -
Alpha-galactosidase (EC 3.2.1.22) | mannotriose (beta-1,4) + H2O <=> D-Galactose + Melibiose | cytosol | 3.2.1.22 | ADH74_RS13695 or ADH74_RS14575 or ADH74_RS14595 or ADH74_RS14130 or ADH74_RS12025 or ADH74_RS13685 or ADH74_RS13680 | -
D-Sorbitol Dehydrogenase (D-Fructose Producing) | D-glucitol + NAD+ => D-Fructose + H+ + NADH | cytosol | 1.1.1.14, 1.1.1.15 | ADH74_RS05015 | -

Genes: ADH74_RS06695, ADH74_RS09275, ADH74_RS13695, ADH74_RS14575, ADH74_RS14595, ADH74_RS14130, ADH74_RS12025, ADH74_RS13685, ADH74_RS13680, ADH74_RS05015

Subsystem: Fructose and mannose metabolism